# Nucleotide excision repair - Pseudomonas sp. ML2-2023-6
KEGG pathway psmz03420
Organism: Pseudomonas sp. ML2-2023-6 (Prokaryotes > Bacteria > other Gammaproteobacteria > Pseudomonas)
Derived from the reference map by orthology, which does not show that the pathway is active here.
Only part of this genome's gene assignments is listed here.
Class: Genetic Information Processing > Replication and repair

Nucleotide excision repair (NER) is a mechanism to recognize and repair bulky DNA damage caused by compounds, environmental carcinogens, and exposure to UV-light. In humans hereditary defects in the NER pathway are linked to at least three diseases: xeroderma pigmentosum (XP), Cockayne syndrome (CS), and trichothiodystrophy (TTD). The repair of damaged DNA involves at least 30 polypeptides within two different sub-pathways of NER known as transcription-coupled repair (TCR-NER) and global genome repair (GGR-NER). TCR refers to the expedited repair of lesions located in the actively transcribed strand of genes by RNA polymerase II (RNAP II). In GGR-NER the first step of damage recognition involves XPC-hHR23B complex together with XPE complex (in prokaryotes, uvrAB complex). The following steps of GGR-NER and TCR-NER are similar.

Genes
- ligA (V6L79_11860): DNA ligase (NAD+) [K01972; EC 6.5.1.2]
- polA (V6L79_04165): DNA polymerase I [K02335; EC 2.7.7.7]
- uvrA (V6L79_05725): excinuclease ABC subunit A [K03701]
- uvrB (V6L79_17765): excinuclease ABC subunit B [K03702]
- uvrC (V6L79_17365): excinuclease ABC subunit C [K03703]
- mfd (V6L79_10160): transcription-repair coupling factor (superfamily II helicase) [K03723; EC 5.6.2.4]
